SRR9205619.asm1 (Gibbons-Lab/2021_microbiome_course_data): Methylglyoxal Metabolism
Organism: an organism or community that the file does not name
7 reactions and 17 genes.
The model file names no subsystems; reactions are grouped by the subsystem or pathway that their identifiers have in BiGG, VMH, KEGG or MetaCyc, so a group may be only a fragment of its pathway.

1. Aminoacetone:oxygen oxidoreductase(deaminating)(flavin-containing) (AACTOOR), EC 1.4.3.21, 1.4.3.4, 1.4.3.6
   Aminoacetone + H2O + O2 => Hydrogen peroxide + Methylglyoxal + Ammonium  (cytosol)

2. Aldose reductase (methylglyoxal) (ALR2), EC 1.1.1.-
   H+ + Methylglyoxal + NADPH => Acetol cytosol + NADP+  (cytosol)
   Genes: k141_127_1 or k141_127_2 or k141_1703_45 or k141_177_2 or k141_2354_3 or k141_2499_3 or k141_2660_1 or k141_32_1 or k141_381_31 or k141_621_1 or k141_80_1

3. D-Lactaldehyde:NAD+ 1-oxidoreductase (LALDO2x), EC 1.1.1.78, 1.1.1.79
   H+ + Methylglyoxal + NADH => D-Lactaldehyde + NAD+  (cytosol)
   Genes: k141_127_2 or k141_1703_45 or k141_710_4

4. Lacaldehyde reductase (R-propane-1,2-diol forming) (LCARR), EC 1.1.1.77
   H+ + D-Lactaldehyde + NADH <=> (R)-Propane-1,2-diol + NAD+  (cytosol)
   Genes: k141_127_2 or k141_1703_45 or k141_2837_24

5. Lactoylglutathione lyase (LGTHL), EC 4.4.1.5
   Reduced glutathione + Methylglyoxal => (R)-S-Lactoylglutathione  (cytosol)
   Genes: k141_1720_2 or k141_885_3

6. Hydroxyacylglutathione hydrolase (GLYOX), EC 3.1.2.6
   H2O + (R)-S-Lactoylglutathione => Reduced glutathione + H+ + D-Lactate  (cytosol)
   Genes: k141_3190_2

7. Methylglyoxal synthase (MGSA), EC 4.2.3.3
   Dihydroxyacetone phosphate => Methylglyoxal + Phosphate  (cytosol)
   Genes: k141_2606_214 (can also be spontaneous)